Citric Acid Cycle in Blochmannia endosymbiont of Polyrhachis (Hedomyrma) turneri
Subsystem of KBase model GCF_000973505.1, a genome-scale metabolic model of Blochmannia endosymbiont of Polyrhachis (Hedomyrma) turneri. It holds 3 reactions and 4 genes.
The model file names no subsystems; reactions are grouped by the subsystem or pathway that their identifiers have in BiGG, VMH, KEGG or MetaCyc, so a group may be only a fragment of its pathway.

1. fumarate reductase (rxn08528_c0), EC 1.3.99.1
   Fumarate + 2-Demethylmenaquinol 8 <=> Succinate + 2-Demethylmenaquinone 8  (cytosol)
   Genes: BTURN675_RS01585 or BTURN675_RS01575 or (BTURN675_RS01585 and BTURN675_RS01590)

2. fumarate reductase (rxn08527_c0), EC 1.3.99.1
   Fumarate + Menaquinol 8 <=> Succinate + Menaquinone 8  (cytosol)
   Genes: BTURN675_RS01585 or BTURN675_RS01575 or (BTURN675_RS01585 and BTURN675_RS01590)

3. Malate dehydrogenase (menaquinone 8 as acceptor) (rxn08901_c0), EC 1.1.99.16
   L-Malate + Menaquinone 8 => Oxaloacetate + Menaquinol 8  (cytosol)
   Genes: BTURN675_RS02605